Dermacoccus_nishinomiyaensis (opencobra/cobratoolbox): Ascorbate and aldarate metabolism
Organism: Dermacoccus nishinomiyaensis
3 reactions and 3 genes.

- D-Galactarate → 5-Dehydro-4-deoxy-D-glucarate + H2O in the cytosol. galactarate dehydratase (EC 4.2.1.42), encoded by g.244937.CDS.1172 or g.244937.CDS.136.
- L-ascorbate + H+ ⇌ L-xylo-Hexulonolactone in the cytosol. L-gulono-1,4-lactone oxidase (EC 1.1.3.8), encoded by g.244937.CDS.548.
- L-gulono-1,4-lactone + O2 → Hydrogen peroxide + L-xylo-Hexulonolactone in the cytosol. L-gulono-1,4-lactone oxidase (EC 1.1.3.8), encoded by g.244937.CDS.548.